Gut microbiome atlas model msp_0520c: Lysine degradation
Organism: Bacteroides gallinarum (metagenomic species pangenome msp_0520c)
3 reactions.
The model file names no subsystems; reactions are grouped by the subsystem or pathway that their identifiers have in BiGG, VMH, KEGG or MetaCyc, so a group may be only a fragment of its pathway.

1. L-Lysine carboxy-lyase, EC 4.1.1.18
   L-Lysine + H+ → CO2 + Cadaverine  (cytosol)

2. 4-Trimethylammoniobutanal:NAD+ 1-oxidoreductase, EC 1.2.1.3, 1.2.1.47
   H2O + NAD + 4-Trimethylammoniobutanal → NADH + 2 H+ + gamma-butyrobetaine  (cytosol)

3. 5,10-Methylenetetrahydrofolate:glycine hydroxymethyltransferase, EC 2.1.2.1, 4.1.2.-
   Glycine + 4-Trimethylammoniobutanal ⇌ 3-Hydroxy-N6,N6,N6-trimethyl-L-lysine  (cytosol)